SGB_006 (petemeng/metagenomics-best-practices): tetrahydrofolate biosynthesis
Organism: an organism or community that the file does not name
10 reactions and 15 genes.

1. 10-Formyltetrahydrofolate:L-glutamate ligase (ADP-forming), EC 6.3.2.12
   ATP + L-Glutamate + 10-Formyltetrahydrofolate → Phosphate + H+ + ADP + 10-Formyl-THF-L-glutamate  (cytosol)
   Genes: SGB_006__k141_18947_2

2. 2-amino-4-hydroxy-6-hydroxymethyl-7,8-dihydropteridine:4-aminobenzoate 2-amino-4-hydroxydihydropteridine-6-methenyltransferase, EC 2.5.1.15
   ABEE + 6-hydroxymethyl dihydropterin → H2O + Dihydropteroate  (cytosol)
   Genes: SGB_006__k141_37410_1

3. 7,8-dihydropteroate:L-glutamate ligase (ADP-forming), EC 6.3.2.12
   ATP + L-Glutamate + Dihydropteroate → Phosphate + H+ + ADP + Dihydrofolate  (cytosol)
   Genes: SGB_006__k141_18947_2

4. 5,6,7,8-Tetrahydrofolate:NAD+ oxidoreductase, EC 1.5.1.3
   NAD + Tetrahydrofolate ⇌ H+ + NADH + Dihydrofolate  (cytosol)
   Genes: SGB_006__k141_12760_1 or SGB_006__k141_1680_2 or SGB_006__k141_23526_7 or SGB_006__k141_26033_6 or SGB_006__k141_26520_3 or SGB_006__k141_32448_1 or SGB_006__k141_38720_8 or SGB_006__k141_41346_1 or SGB_006__k141_43452_1 or SGB_006__k141_47088_6 or SGB_006__k141_50043_2 or SGB_006__k141_6222_5 or SGB_006__k141_9822_4

5. 5,6,7,8-Tetrahydrofolate:NADP+ oxidoreductase, EC 1.5.1.3
   NADP + Tetrahydrofolate ⇌ H+ + NADPH + Dihydrofolate  (cytosol)
   Genes: SGB_006__k141_12760_1 or SGB_006__k141_1680_2 or SGB_006__k141_23526_7 or SGB_006__k141_26033_6 or SGB_006__k141_26520_3 or SGB_006__k141_32448_1 or SGB_006__k141_38720_8 or SGB_006__k141_41346_1 or SGB_006__k141_43452_1 or SGB_006__k141_47088_6 or SGB_006__k141_50043_2 or SGB_006__k141_6222_5 or SGB_006__k141_9822_4

6. Dihydrofolate:NAD+ oxidoreductase, EC 1.5.1.3
   NAD + Dihydrofolate ⇌ H+ + NADH + Folate  (cytosol)
   Genes: SGB_006__k141_12760_1 or SGB_006__k141_1680_2 or SGB_006__k141_23526_7 or SGB_006__k141_26033_6 or SGB_006__k141_26520_3 or SGB_006__k141_32448_1 or SGB_006__k141_38720_8 or SGB_006__k141_41346_1 or SGB_006__k141_43452_1 or SGB_006__k141_47088_6 or SGB_006__k141_50043_2 or SGB_006__k141_6222_5 or SGB_006__k141_9822_4

7. Dihydrofolate:NADP+ oxidoreductase, EC 1.5.1.3
   H+ + NADPH + Folate → NADP + Dihydrofolate  (cytosol)
   Genes: SGB_006__k141_12760_1 or SGB_006__k141_1680_2 or SGB_006__k141_23526_7 or SGB_006__k141_26033_6 or SGB_006__k141_26520_3 or SGB_006__k141_32448_1 or SGB_006__k141_38720_8 or SGB_006__k141_41346_1 or SGB_006__k141_43452_1 or SGB_006__k141_47088_6 or SGB_006__k141_50043_2 or SGB_006__k141_6222_5 or SGB_006__k141_9822_4

8. 5,6,7,8-tetrahydrofolate:NADP+ oxidoreductase, EC 1.5.1.3
   2 H+ + 2 NADPH + Folate → 2 NADP + Tetrahydrofolate  (cytosol)
   Genes: SGB_006__k141_12760_1 or SGB_006__k141_1680_2 or SGB_006__k141_23526_7 or SGB_006__k141_26033_6 or SGB_006__k141_26520_3 or SGB_006__k141_32448_1 or SGB_006__k141_38720_8 or SGB_006__k141_41346_1 or SGB_006__k141_43452_1 or SGB_006__k141_47088_6 or SGB_006__k141_50043_2 or SGB_006__k141_6222_5 or SGB_006__k141_9822_4

9. 5,6,7,8-Tetrahydrofolate:NAD+ oxidoreductase, EC 1.5.1.3
   2 H+ + 2 NADH + Folate → 2 NAD + Tetrahydrofolate  (cytosol)
   Genes: SGB_006__k141_12760_1 or SGB_006__k141_1680_2 or SGB_006__k141_23526_7 or SGB_006__k141_26033_6 or SGB_006__k141_26520_3 or SGB_006__k141_32448_1 or SGB_006__k141_38720_8 or SGB_006__k141_41346_1 or SGB_006__k141_43452_1 or SGB_006__k141_47088_6 or SGB_006__k141_50043_2 or SGB_006__k141_6222_5 or SGB_006__k141_9822_4

10. 2-amino-4-hydroxy-6-hydroxymethyl-7,8-dihydropteridine-diphosphate:4-aminobenzoate 2-amino-4-hydroxydihydropteridine-6-methenyltransferase, EC 2.5.1.15
   ABEE + 2-Amino-4-hydroxy-6-hydroxymethyl-7-8-dihydropteridinediphosphate → PPi + H+ + Dihydropteroate  (cytosol)
   Genes: SGB_006__k141_37410_1

Genes: SGB_006__k141_12760_1, SGB_006__k141_1680_2, SGB_006__k141_23526_7, SGB_006__k141_26033_6, SGB_006__k141_26520_3, SGB_006__k141_32448_1, SGB_006__k141_38720_8, SGB_006__k141_41346_1, SGB_006__k141_43452_1, SGB_006__k141_47088_6, SGB_006__k141_50043_2, SGB_006__k141_6222_5, SGB_006__k141_9822_4, SGB_006__k141_18947_2, SGB_006__k141_37410_1